One subsystem of Synechocystis sp. PCC 6803 (krotlkpt/syn6803), a genome-scale metabolic model of Synechocystis sp. PCC 6803: 7 reactions and 6 genes.
The model file names no subsystems; reactions are grouped by the subsystem or pathway that their identifiers have in BiGG, VMH, KEGG or MetaCyc, so a group may be only a fragment of its pathway.

reaction | equation | compartment | EC | gene rule | PMID
Aspartate carbamoyltransferase, cytosol | Carbamoyl phosphate + L-Aspartate <=> Orthophosphate + N-Carbamoyl-L-aspartate + H+ | cytosol | 2.1.3.2 | slr1476 | -
PY0025 | (S)-Dihydroorotate [cytosol] + Plastoquinone-9 [cytosolic membrane] => Orotate [cytosol] + Plastoquinol-9 [cytosolic membrane] | several | 1.3.5.2 | slr1418 | -
DCTP deaminase | dCTP + H2O + H+ => dUTP + NH3 | cytosol | 3.5.4.13 | sll1258 | -
Thymidylate synthase (FAD dependent) | 5,10-Methylenetetrahydrofolate + dUMP + H+ + NADPH => Tetrahydrofolate + dTMP + NADP+ | cytosol | 2.1.1.148 | sll1635 | -
Pyrimidine-nucleoside phosphorylase | Cytosine + Alpha-D-Ribose 1-phosphate <=> Cytidine + Orthophosphate + 2 H+ | cytosol | 2.4.2.2 | slr1397 | -
CTP synthase (NH3) | ATP + UTP + NH3 => ADP + Orthophosphate + CTP + 2 H+ | cytosol | 6.3.4.2 | sll1443 | -
DCTP deaminase | CTP + H2O + H+ => UTP + NH3 | cytosol | 3.5.4.13 | sll1258 | -

Subsystem: Pyrimidine metabolism